EMBL GEMs Bacteroides pectinophilus ATCC 43243: genome-scale metabolic model of Bacteroides pectinophilus ATCC 43243
Built automatically with CarveMe from the RefSeq genome (Machado et al. 2018, PMID 30192979).

The model has 1076 reactions, 846 metabolites and 417 genes. Metabolites by compartment: cytosol 600, periplasm 127, extracellular space 119.
The model file names no subsystems; reactions are grouped by the subsystem or pathway that their identifiers have in BiGG, VMH, KEGG or MetaCyc, so a group may be only a fragment of its pathway.

Subsystems (reactions, genes):
- Exchange and demand reactions: 119, 0
- Cell Envelope Biosynthesis: 108, 38
- Glycerophospholipid metabolism: 91, 9
- Transport, Inner Membrane: 78, 13
- Nucleotide Salvage Pathway: 75, 40
- Cofactor and Prosthetic Group Biosynthesis: 73, 47
- Transport: 57, 42
- Alternate Carbon Metabolism: 53, 45
- Transport, Outer Membrane Porin: 46, 1
- Transport, extracellular: 24, 7
- Membrane Lipid Metabolism: 24, 8
- Inorganic Ion Transport and Metabolism: 23, 9
- Arginine and proline metabolism: 22, 17
- Purine and Pyrimidine Biosynthesis: 22, 17
- Tyrosine, Tryptophan, and Phenylalanine Metabolism: 20, 17
- Glycolysis / Gluconeogenesis: 16, 19
- Valine, leucine, and isoleucine metabolism: 15, 12
- Methionine Metabolism: 12, 9
- Pentose phosphate pathway: 12, 10
- Threonine and Lysine Metabolism: 11, 13
- Reactions with no subsystem: 9, 7
- Folate Metabolism: 9, 8
- Murein Recycling: 8, 2
- Pyruvate metabolism: 8, 8
- Cysteine Metabolism: 7, 8
- Glycine and Serine Metabolism: 7, 7
- Citric Acid Cycle: 6, 8
- Alanine and Aspartate Metabolism: 6, 7
- Transport, Outer Membrane: 5, 1
- Vitamins and Cofactor Biosynthesis: 5, 3
- Oxidative Phosphorylation: 5, 4
- Anaplerotic Reactions: 5, 5
- Amino acids and related molecules: 4, 1
- Amino Acid Metabolism: 4, 3
- Pyrimidine metabolism: 4, 3
- Energy Metabolism: 4, 1
- Glutamate metabolism: 4, 6
- Methylglyoxal Metabolism: 4, 5
- Murein Biosynthesis: 4, 3
- Lysine biosynthesis: 3, 1
- Nucleotide Metabolism: 3, 3
- Nucleotides: 3, 3
- Nitrogen metabolism: 3, 1
- Galactose metabolism: 3, 0
- Glycine, serine, alanine, and threonine metabolism: 3, 2
- Thiamine metabolism: 2, 1
- Glycerolipid metabolism: 2, 1
- Sulfur metabolism: 2, 0
- Aromatic Compound degradation: 2, 0
- Polyprenyl Metabolism: 2, 1
- Fatty Acid Metabolism: 2, 0
- Fructose and mannose metabolism: 2, 2
- Nucleotides and nucleic acids: 2, 1
- Biomass and maintenance functions: 2, 3
- Respiration: 2, 2
- Pentose and glucuronate interconversions: 2, 0
- Urea cycle and metabolism of amino groups: 1, 0
- Aminosugars metabolism: 1, 0
- 1 2 Propanediol Catabolism: 1, 0
- Redox Metabolism: 1, 0
- Coenzymes and prosthetic groups: 1, 1
- DGLU transport: 1, 0
- Glyoxylate Metabolism: 1, 1
- Calvin cycle/Pentose phosphate pathway: 1, 0
- Nitrite metabolism: 1, 1
- Butanoate metabolism: 1, 0
- Central Metabolism: 1, 1
- Starch and sucrose metabolism: 1, 1
- NAD Metabolism: 1, 1
- Nitrate Reduction Pathway: 1, 0
- Propanoate metabolism: 1, 1
- CoA Biosynthesis: 1, 0
- Histidine metabolism: 1, 1
- Secondary transporters: 1, 0
- Cofactor Metabolism: 1, 0
- Oxidoreduction of electron transfer metabolites: 1, 0
- SUCC transport: 1, 1
- FUM transport: 1, 0
- Lipopolysaccharide biosynthesis: 1, 1
- Tryptophan metabolism: 1, 2
- Aminosugar metabolism: 1, 2
- UREA CYCLE: 1, 0
- Aromatic Compounds Degradation, Toluene Pathway: 1, 0

Biomass reaction Biomass reaction: 0.000215957 10-Formyltetrahydrofolate + 0.497466 L-Alanine + 0.000215957 S-Adenosyl-L-methionine + 0.286451 L-Arginine + 0.233442 L-Asparagine + 0.233442 L-Aspartate + 52.4155 ATP + 0.00504062 Calcium + 0.00504062 Chloride + 0.000557809 Coenzyme A + 9.68419e-05 Co2+ + 0.129292 CTP + 0.000686609 Cu2+ + 0.0886878 L-Cysteine + 0.0253397 DATP + 0.0261638 DCTP + 0.0261638 DGTP + 0.0253397 DTTP + 0.000215957 Flavin adenine dinucleotide oxidized + 0.00650293 Fe2+ + 0.00756142 Fe3+ + 0.254849 L-Glutamine + 0.254849 L-Glutamate + 0.59329 Glycine + 0.208303 GTP + 47.0666 H2O + 0.0917461 L-Histidine + 0.281354 L-Isoleucine + 0.189029 Potassium + 0.436303 L-Leucine + 0.332324 L-Lysine + 0.148832 L-Methionine + 0.00840103 Magnesium + 0.000215957 5,10-Methylenetetrahydrofolate + 0.000669178 Mn2+ + 9.68419e-05 Menaquinol 8 + 0.00177318 Nicotinamide adenine dinucleotide + 0.000432883 Nicotinamide adenine dinucleotide phosphate + 0.179414 L-Phenylalanine + 0.214074 L-Proline + 0.000215957 Pyridoxal 5'-phosphate + 0.000215957 Riboflavin + 0.208977 L-Serine + 0.004201 Sulfate + 0.000215957 5,6,7,8-Tetrahydrofolate + 0.000215957 Thiamine diphosphate + 0.245675 L-Threonine + 0.0550478 L-Tryptophan + 0.133541 L-Tyrosine + 0.0968419 Undecaprenyl-diphospho-N-acetylmuramoyl-(N-acetylglucosamine)-L-ala-D-glu-meso-2,6-diaminopimeloyl-D-ala-D-ala + 0.139553 UTP + 0.409798 L-Valine + 0.000330231 Zinc => 52.2462 ADP + 52.2462 H+ + 52.242 Phosphate + 0.749462 Diphosphate